# 2-Oxocarboxylic acid metabolism - Priestia sp. MF3
KEGG pathway prie01210
Organism: Priestia sp. MF3 (Prokaryotes > Bacteria > Bacilli > Priestia)
The steps and any description are KEGG's general ones. This genome's genes are matched to them by orthology.
Only part of this genome's gene assignments is listed here.
Class: Pathway map

Citrate cycle, first carbon oxidation, oxaloacetate => 2-oxoglutarate (module M00010, complete in this genome)
1. Oxaloacetate + Acetyl-CoA => Citrate. Citrate + CoA <=> Acetyl-CoA + H2O + Oxaloacetate (R00351, EC 2.3.3.5). Catalysed by 2-methylcitrate synthase: citZ (ACN5XJ_23720).
2. Citrate => Isocitrate. Reaction R01325 then R01900 or R01324.
3. Isocitrate => 2-Oxoglutarate. Isocitrate + NADP+ <=> Oxalosuccinate + NADPH + H+ (R01899, EC 1.1.1.42). Catalysed by isocitrate dehydrogenase: icd (ACN5XJ_23715). Then: Oxalosuccinate <=> 2-Oxoglutarate + CO2 (R00268, EC 1.1.1.42). Catalysed by isocitrate dehydrogenase: icd. Alternatively: Isocitrate + NADP+ <=> 2-Oxoglutarate + CO2 + NADPH + H+ (R00267, EC 1.1.1.42). Catalysed by isocitrate dehydrogenase: icd.

Leucine biosynthesis, 2-oxoisovalerate => 2-oxoisocaproate (module M00432, partly present)
1. 3-Methyl-2-oxobutanoic acid + Acetyl-CoA => alpha-Isopropylmalate. alpha-Isopropylmalate + CoA <=> Acetyl-CoA + 3-Methyl-2-oxobutanoic acid + H2O (R01213, EC 2.3.3.13). Catalysed by 2-isopropylmalate synthase: ACN5XJ_23355.
2. alpha-Isopropylmalate => (2R,3S)-3-Isopropylmalate. alpha-Isopropylmalate <=> 2-Isopropylmaleate + H2O (R03968, EC 4.2.1.33). Catalysed by 3-isopropylmalate/(R)-2-methylmalate dehydratase small subunit: leuD (ACN5XJ_23340). Then: (2R,3S)-3-Isopropylmalate <=> 2-Isopropylmaleate + H2O (R04001, EC 4.2.1.33). Catalysed by 3-isopropylmalate/(R)-2-methylmalate dehydratase small subunit: leuD.
3. (2R,3S)-3-Isopropylmalate => 4-Methyl-2-oxopentanoate. (2R,3S)-3-Isopropylmalate + NAD+ <=> (2S)-2-Isopropyl-3-oxosuccinate + NADH + H+ (R04426, EC 1.1.1.85). Catalysed by 3-isopropylmalate dehydrogenase: leuB (ACN5XJ_23350). Then: 4-Methyl-2-oxopentanoate + CO2 <=> (2S)-2-Isopropyl-3-oxosuccinate (R01652). Non-enzymatic.

Further reactions
- Pyruvate => (S)-2-Acetolactate. (S)-2-Acetolactate + CO2 <=> 2 Pyruvate (R00226, EC 2.2.1.6). Catalysed by acetolactate synthase I/III small subunit: ilvN (ACN5XJ_23365).
- 2-Oxobutanoate => (S)-2-Aceto-2-hydroxybutanoate. Pyruvate + 2-Oxobutanoate <=> (S)-2-Aceto-2-hydroxybutanoate + CO2 (R08648, EC 2.2.1.6). Catalysed by acetolactate synthase I/III small subunit: ilvN.
- N-Acetyl-L-glutamate => N-Acetyl-L-glutamate 5-phosphate. ATP + N-Acetyl-L-glutamate <=> ADP + N-Acetyl-L-glutamate 5-phosphate (R02649, EC 2.7.2.8). Catalysed by acetylglutamate kinase: argB (ACN5XJ_03495).
- N-Acetyl-L-glutamate 5-phosphate => N-Acetyl-L-glutamate 5-semialdehyde. N-Acetyl-L-glutamate 5-semialdehyde + Orthophosphate + NADP+ <=> N-Acetyl-L-glutamate 5-phosphate + NADPH + H+ (R03443, EC 1.2.1.38). Catalysed by N-acetyl-gamma-glutamyl-phosphate reductase: argC (ACN5XJ_03485).
- (R)-2-Methylmalate => 2-Methylmaleate. (R)-2-Methylmalate <=> 2-Methylmaleate + H2O (R03896, EC 4.2.1.35). Catalysed by 3-isopropylmalate/(R)-2-methylmalate dehydratase small subunit: leuD.
- 2-Methylmaleate => D-erythro-3-Methylmalate. 2-Methylmaleate + H2O <=> D-erythro-3-Methylmalate (R03898, EC 4.2.1.35). Catalysed by 3-isopropylmalate/(R)-2-methylmalate dehydratase small subunit: leuD.
- D-erythro-3-Methylmalate => 2-Oxobutanoate. 2-Oxobutanoate + CO2 + NADH + H+ <=> D-erythro-3-Methylmalate + NAD+ (R00994, EC 1.1.1.85). Catalysed by 3-isopropylmalate dehydrogenase: leuB.
- L-Aspartate => 4-Phospho-L-aspartate. ATP + L-Aspartate <=> ADP + 4-Phospho-L-aspartate (R00480, EC 2.7.2.4). Catalysed by aspartate kinase: dapG (ACN5XJ_20535).
- 4-Phospho-L-aspartate => L-Aspartate 4-semialdehyde. L-Aspartate 4-semialdehyde + Orthophosphate + NADP+ <=> 4-Phospho-L-aspartate + NADPH + H+ (R02291, EC 1.2.1.11). Catalysed by aspartate-semialdehyde dehydrogenase: asd (ACN5XJ_20540).
- 2-Oxoglutarate => Succinyl-CoA. 2-Oxoglutarate + CoA + NAD+ <=> Succinyl-CoA + CO2 + NADH + H+ (R08549, EC 1.2.1.105). Catalysed by 2-oxoglutarate dehydrogenase E1 component: sucA (ACN5XJ_14645); dihydrolipoyl dehydrogenase: lpdA (ACN5XJ_06865), lpdA (ACN5XJ_09410), lpdA (ACN5XJ_22055); 2-oxoglutarate dehydrogenase E2 component (dihydrolipoamide succinyltransferase): odhB (ACN5XJ_14640).
- 2-Oxoadipate => Glutaryl-CoA. 2-Oxoadipate + CoA + NAD+ <=> Glutaryl-CoA + CO2 + NADH + H+ (R01933, EC 1.2.1.-). Catalysed by dihydrolipoyl dehydrogenase: lpdA; 2-oxoglutarate dehydrogenase E2 component (dihydrolipoamide succinyltransferase): odhB.
- Pyruvate => Acetyl-CoA. Pyruvate + CoA + NAD+ <=> Acetyl-CoA + CO2 + NADH + H+ (R00209, EC 1.2.1.104). Catalysed by dihydrolipoyl dehydrogenase: lpdA.
- 3-Methyl-2-oxobutanoic acid => 2-Methylpropanoyl-CoA. 3-Methyl-2-oxobutanoic acid + CoA + NAD+ <=> 2-Methylpropanoyl-CoA + CO2 + NADH + H+ (R01210, EC 1.2.1.25). Catalysed by dihydrolipoyl dehydrogenase: lpdA.
- (S)-3-Methyl-2-oxopentanoic acid => (S)-2-Methylbutanoyl-CoA. (S)-3-Methyl-2-oxopentanoic acid + CoA + NAD+ <=> (S)-2-Methylbutanoyl-CoA + CO2 + NADH + H+ (R03171, EC 1.2.1.25). Catalysed by dihydrolipoyl dehydrogenase: lpdA.
- alpha-Isopropylmalate => (2R,3S)-3-Isopropylmalate. (2R,3S)-3-Isopropylmalate <=> alpha-Isopropylmalate (R10170, EC 4.2.1.33). Catalysed by 3-isopropylmalate/(R)-2-methylmalate dehydratase small subunit: leuD.
- (2R,3S)-3-Isopropylmalate => 4-Methyl-2-oxopentanoate. (2R,3S)-3-Isopropylmalate + NAD+ <=> 4-Methyl-2-oxopentanoate + CO2 + NADH + H+ (R10052, EC 1.1.1.85). Catalysed by 3-isopropylmalate dehydrogenase: leuB.
- 4-Methyl-2-oxopentanoate => 3-Methylbutanoyl-CoA. 4-Methyl-2-oxopentanoate + CoA + NAD+ <=> 3-Methylbutanoyl-CoA + CO2 + NADH + H+ (R01651, EC 1.2.1.25). Catalysed by dihydrolipoyl dehydrogenase: lpdA.

Modules complete in this genome
- Citrate cycle, first carbon oxidation, oxaloacetate => 2-oxoglutarate (M00010)
- Citrate cycle, second carbon oxidation, 2-oxoglutarate => oxaloacetate (M00011)
